Pathway: Two-component system - Bradyrhizobium sp. Ash2021
KEGG pathway braa02020
Organism: Bradyrhizobium sp. Ash2021 (Prokaryotes > Bacteria > Alphaproteobacteria > Bradyrhizobium)
Derived from the reference map by orthology, which does not show that the pathway is active here.
Only part of this genome's gene assignments is listed here.
Class: Environmental Information Processing > Signal transduction

Interactions and regulation (reference wiring, genes placed by orthology):
  Key: -> activation, -| inhibition, => induced expression, =| repressed expression, --- binding, -+- dissociation, ..> indirect effect, -/- lost interaction, ... state change.
  Orthophosphate is linked to NL528_04205 [phoR] (relation type not given)
  NL528_04205 [phoR] -> phoB (phosphorylation)
  Potassium cation is linked to NL528_10210 [envZ] (relation type not given)
  L-Noradrenaline/L-Adrenaline -> NL528_14125 [qseC]
  Potassium cation -> NL528_21755 [kdpD]/NL528_35815 [kdpD]
  Nitrogen is linked to NL528_22365 [glnL] and NL528_22375 [ntrY] (relation type not given)
  NL528_22365 [glnL] -> ntrC (phosphorylation)
  ntrC => glnA/NL528_04125 [glnA]/NL528_20500 [glnA]
  L-Noradrenaline/L-Adrenaline is linked to NL528_14125 [qseC] (relation type not given)
  the complex of NL528_38130 [cheA] + NL528_20600 [mcp] -> NL528_38115 [cheB] (phosphorylation)
  NL528_38115 [cheB] -| NL528_20600 [mcp] (demethylation)
  NL528_02530 [cheR]/NL528_38110 [cheR] -> NL528_20600 [mcp] (methylation)
  NL528_16840 [divJ] -> NL528_26760 [pleD]; NL528_26765 [divK] (phosphorylation)
  NL528_26765 [divK] -> NL528_17135 [pleC]/NL528_18690 [pleC]
  NL528_26765 [divK] -| NL528_30535 [cckA] (indirect effect)
  NL528_17135 [pleC]/NL528_18690 [pleC] -> NL528_26760 [pleD] (phosphorylation)
  NL528_26760 [pleD] is linked to 3',5'-Cyclic diGMP (relation type not given)
  Oxygen is linked to NL528_17725 [fixL]/NL528_36740 [fixL] (relation type not given)
  NL528_17725 [fixL]/NL528_36740 [fixL] -> fixJ (phosphorylation)

Genes:
  ccoN (NL528_11085): (GenBank) cytochrome-c oxidase, cbb3-type subunit I [K00404; EC 7.1.1.9]
  ccoN (NL528_23935): (GenBank) cytochrome-c oxidase, cbb3-type subunit I [K00404; EC 7.1.1.9]
  ccoN (NL528_36405): (GenBank) cytochrome-c oxidase, cbb3-type subunit I [K00404; EC 7.1.1.9]
  ccoO (NL528_11090): cytochrome c oxidase cbb3-type subunit II [K00405]
  ccoO (NL528_23940): cytochrome c oxidase cbb3-type subunit II [K00405]
  ccoO (NL528_36400): cytochrome c oxidase cbb3-type subunit II [K00405]
  ccoP (NL528_11100): cytochrome c oxidase cbb3-type subunit III [K00406]
  ccoP (NL528_23950): cytochrome c oxidase cbb3-type subunit III [K00406]
  ccoP (NL528_36390): cytochrome c oxidase cbb3-type subunit III [K00406]
  petA (NL528_12905): (GenBank) ubiquinol-cytochrome c reductase iron-sulfur subunit [K00411; EC 7.1.1.8]
  NL528_03925: cytochrome ubiquinol oxidase subunit I [K00425; EC 7.1.1.7]
  NL528_08495: cytochrome ubiquinol oxidase subunit I [K00425; EC 7.1.1.7]
  NL528_14215: cytochrome ubiquinol oxidase subunit I [K00425; EC 7.1.1.7]
  NL528_37230: cytochrome ubiquinol oxidase subunit I [K00425; EC 7.1.1.7]
  NL528_45315: cytochrome ubiquinol oxidase subunit I [K00425; EC 7.1.1.7]
  cydB (NL528_03920): (GenBank) cytochrome d ubiquinol oxidase subunit II [K00426; EC 7.1.1.7]
  cydB (NL528_08500): (GenBank) cytochrome d ubiquinol oxidase subunit II [K00426; EC 7.1.1.7]
  cydB (NL528_14220): (GenBank) cytochrome d ubiquinol oxidase subunit II [K00426; EC 7.1.1.7]
  cydB (NL528_37225): (GenBank) cytochrome d ubiquinol oxidase subunit II [K00426; EC 7.1.1.7]
  cydB (NL528_45310): (GenBank) cytochrome d ubiquinol oxidase subunit II [K00426; EC 7.1.1.7]
  NL528_02530: protein-glutamate O-methyltransferase CheR [K00575; EC 2.1.1.80]
  NL528_38110: protein-glutamate O-methyltransferase CheR [K00575; EC 2.1.1.80]
  NL528_04830: acetyl-CoA C-acetyltransferase [K00626; EC 2.3.1.9]
  NL528_08400: thiolase family protein [K00626; EC 2.3.1.9]
  NL528_12460: acetyl-CoA C-acetyltransferase [K00626; EC 2.3.1.9]
  NL528_16100: acetyl-CoA acetyltransferase [K00626; EC 2.3.1.9]
  NL528_19425: acetyl-CoA acetyltransferase [K00626; EC 2.3.1.9]
  NL528_19500: acetyl-CoA C-acyltransferase [K00626; EC 2.3.1.9]
  NL528_27465: thiolase domain-containing protein [K00626; EC 2.3.1.9]
  NL528_33335: acetyl-CoA C-acetyltransferase [K00626; EC 2.3.1.9]
  NL528_44080: acetyl-CoA C-acetyltransferase [K00626; EC 2.3.1.9]
  NL528_44235: [protein-PII] uridylyltransferase [K00990; EC 2.7.7.59]
  NL528_37540: CoA transferase subunit A [K01034; EC 2.8.3.8, 2.8.3.9]
  NL528_37545: 3-oxoacid CoA-transferase subunit B [K01035; EC 2.8.3.8, 2.8.3.9]
  NL528_01715: alkaline phosphatase D family protein [K01113; EC 3.1.3.1]
  NL528_13575: alkaline phosphatase D family protein [K01113; EC 3.1.3.1]
  glsA (NL528_19475): (GenBank) glutaminase A [K01425; EC 3.5.1.2]
  kdpA (NL528_35830): potassium-transporting ATPase potassium-binding subunit [K01546]
  kdpB (NL528_35825): (GenBank) potassium-transporting ATPase subunit KdpB [K01547; EC 7.2.2.6]
  NL528_02005: CoA ester lyase [K01644; EC 4.1.3.34]
  NL528_33340: CoA ester lyase [K01644; EC 4.1.3.34]
  NL528_04125: glutamine synthetase family protein [K01915; EC 6.3.1.2]
  NL528_20500: glutamine synthetase beta-grasp domain-containing protein [K01915; EC 6.3.1.2]
  glnA (NL528_25440): (GenBank) type I glutamate--ammonia ligase [K01915; EC 6.3.1.2]
  glnA (NL528_25910): (GenBank) type I glutamate--ammonia ligase [K01915; EC 6.3.1.2]
  NL528_34075: polysaccharide export protein [K01991]
  pstS (NL528_04210): phosphate transport system substrate-binding protein [K02040]
  NL528_26045: COX15/CtaA family protein [K02259; EC 1.17.99.9]
  NL528_18540: CpaF family protein [K02283; EC 7.4.2.8]
  NL528_40890: CpaF family protein [K02283; EC 7.4.2.8]
  dnaA (NL528_00005): chromosomal replication initiator protein [K02313]
  NL528_26760: PleD family two-component system response regulator [K02488; EC 2.7.7.65]
  NL528_18985: MotA/TolQ/ExbB proton channel family protein [K02556]
  rpoN (NL528_00560): RNA polymerase sigma-54 factor [K03092]
  NL528_20600: methyl-accepting chemotaxis protein [K03406]
  NL528_38130: hybrid sensor histidine kinase/response regulator [K03407; EC 2.7.13.3]
  NL528_38115: chemotaxis response regulator protein-glutamate methylesterase [K03412; EC 3.1.1.61, 3.5.1.44]
  NL528_17025: Do family serine endopeptidase [K04771; EC 3.4.21.107]
  NL528_34510: Do family serine endopeptidase [K04771; EC 3.4.21.107]
  NL528_04205: ATP-binding protein [K07636; EC 2.7.13.3]
  NL528_10210: ATP-binding protein [K07638; EC 2.7.13.3]
  NL528_33330: ATP-binding protein [K07641; EC 2.7.13.3]
  NL528_14125: sensor histidine kinase N-terminal domain-containing protein [K07645; EC 2.7.13.3]
  NL528_21755: DUF4118 domain-containing protein [K07646; EC 2.7.13.3]
  NL528_35815: sensor histidine kinase KdpD [K07646; EC 2.7.13.3]
  phoB (NL528_04235): two-component system, OmpR family, phosphate regulon response regulator PhoB [K07657]
  NL528_17580: histidine kinase [K07675; EC 2.7.13.3]
  NL528_22365: nitrogen regulation protein NR(II) [K07708; EC 2.7.13.3]
  ntrC (NL528_22370): two-component system, NtrC family, nitrogen regulation response regulator GlnG [K07712]
  NL528_17135: ATP-binding protein [K07716; EC 2.7.13.3]
  NL528_18690: HAMP domain-containing histidine kinase [K07716; EC 2.7.13.3]
  NL528_04505: efflux RND transporter permease subunit [K07788]
  NL528_22225: efflux RND transporter permease subunit [K07788]
  oxlT (NL528_17170): MFS transporter, OFA family, oxalate/formate antiporter [K08177]
  oxlT (NL528_17175): MFS transporter, OFA family, oxalate/formate antiporter [K08177]
  oxlT (NL528_18130): MFS transporter, OFA family, oxalate/formate antiporter [K08177]
  NL528_26660: M15 family metallopeptidase [K08641; EC 3.4.13.22]
  NL528_09450: ABC transporter permease subunit [K10002]
  NL528_09455: amino acid ABC transporter ATP-binding protein [K10004; EC 7.4.2.1]
  NL528_16840: ATP-binding protein [K11357; EC 2.7.13.3]
  NL528_26765: response regulator [K11443]
  NL528_15585: TRAP transporter substrate-binding protein [K11688]
  dctP (NL528_21665): TRAP transporter substrate-binding protein DctP [K11688]
  NL528_18750: TRAP transporter large permease subunit [K11690]
  NL528_21655: TRAP transporter large permease [K11690]
  NL528_30535: response regulator [K13587; EC 2.7.13.3]
  NL528_22375: PAS domain-containing sensor histidine kinase [K13598; EC 2.7.13.3]
  NL528_42120: sensor histidine kinase [K14980; EC 2.7.13.3]
  NL528_17725: PAS domain S-box protein [K14986; EC 2.7.13.3]
  NL528_36740: PAS domain S-box protein [K14986; EC 2.7.13.3]
  fixJ (NL528_17720): two-component system, LuxR family, response regulator FixJ [K14987]
  fixJ (NL528_36745): two-component system, LuxR family, response regulator FixJ [K14987]
  NL528_44360: ActS/PrrB/RegB family redox-sensitive histidine kinase [K15011; EC 2.7.13.3]
  NL528_26075: Wzz/FepE/Etk N-terminal domain-containing protein [K16692; EC 2.7.10.3]
